Path2Models BMID000000141281: Glycosphingolipid biosynthesis - ganglio series
Organism: Lactococcus garvieae (strain ATCC 49156 / DSM 6783 / NCIMB 13208 / YT-3)
2 reactions and 1 gene.
The model assigns no subsystems; reactions are grouped by the KEGG pathway of their KEGG reaction, so a group may be only a fragment of its pathway. Arrows are two-way because the pipeline did not curate directions.

reaction | equation | compartment | EC | gene rule | PMID
(N-Acetylneuraminyl)-galactosylglucosylceramide N-acetylgalactosaminyltransferase | H(+) + UDP + beta-D-GalNAc-(1->4)-[alpha-Neu5Ac-(2->3)]-beta-D-Gal-(1->4)-beta-D-Glc-(1<->1')-Cer <-> UDP-N-acetyl-alpha-D-galactosamine + alpha-N-acetylneuraminyl-(2->3)-alpha-D-galactosyl-(1->4)-beta-D-glucosyl-(1<->1)-ceramide | intracellular | 2.4.1.165, 2.4.1.92 | LCGT_1498 | -
N-Acetyl-D-galactosaminyl-(N-acetylneuraminyl)-D-galactosyl-D- glucosylceramide N-acetylhexosaminohydrolase | H2O + beta-D-GalNAc-(1->4)-[alpha-Neu5Ac-(2->3)]-beta-D-Gal-(1->4)-beta-D-Glc-(1<->1')-Cer <-> N-acetyl-D-galactosamine + alpha-N-acetylneuraminyl-(2->3)-alpha-D-galactosyl-(1->4)-beta-D-glucosyl-(1<->1)-ceramide | intracellular | 3.2.1.52 | LCGT_1498 | -